Pathway: Nitrogen cycle - Mesorhizobium australicum
KEGG pathway mam01310
Organism: Mesorhizobium australicum (Prokaryotes > Bacteria > Alphaproteobacteria > Mesorhizobium)
Projected from a reference pathway through KEGG orthologs, so not all of it need apply to this organism.
Only part of this genome's gene assignments is listed here.
Class: Pathway map

This map is essentially the same as map00910 Nitrogen metabolism, but an emphasis here is how chemical compounds are transformed as a biogeochemical cycle and how different microorganisms are involved in specific transformation processes represented by KEGG module M numbers. They include: nitrogen fixation of converting atmospheric nitrogen to ammonia by diazotrophs, such as Rhizobium and Klebsiella, nitrification or oxidation of ammonia to nitrite and nitrate by denitrifying bacteria, such as Nitrosospira, denitrification or reduction of nitrate ultimately to molecular nitrogen by denitrifying bacteria, such as Pseudomonas, dissimilatory nitrate reduction from nitrate to ammonia by many bacteria including Enterobacteria, and annamox or anaerobic ammonium oxidation for conversion of nitrite and ammonium ion directly to molecular nitrogen by certain Planctomycetota. In the nitrogen cycle, eukaryotes are involved only in the energy-consuming assimilatory nitrate reduction. More details of organism groups responsible for each transformation step can be viewed from Taxonomy mapping.

Reactions:
* Nitrogen => Ammonia. 16 ATP + Nitrogen + 8 Reduced ferredoxin + 8 H+ + 16 H2O <=> 16 Orthophosphate + 16 ADP + 8 Oxidized ferredoxin + 2 Ammonia + Hydrogen (R05185, EC 1.18.6.1). Catalysed by nitrogenase molybdenum-iron protein alpha chain: Mesau_05865; nitrogenase molybdenum-iron protein beta chain: Mesau_05864.
* Nitrite => Nitric oxide. Nitric oxide + H2O + Ferricytochrome c <=> Nitrite + Ferrocytochrome c + H+ (R00783, EC 1.7.2.1). Catalysed by nitrite reductase (NO-forming): Mesau_02511.
* Nitrite => Nitric oxide. Nitric oxide + H2O + Oxidized azurin <=> Nitrite + Reduced azurin + H+ (R00785, EC 1.7.2.1). Catalysed by nitrite reductase (NO-forming): Mesau_02511.
* Nitrite => Ammonia. Ammonia + 3 NAD+ + 2 H2O <=> Nitrite + 3 NADH + 3 H+ (R00787, EC 1.7.1.4). Catalysed by nitrite reductase [NAD(P)H] small subunit: Mesau_02058; nitrite reductase [NAD(P)H] large subunit: Mesau_02059.

Modules complete in this genome:
* Assimilatory nitrate reduction, nitrate => ammonia (M00531)
